One subsystem of Path2Models BMID000000140384, a genome-scale metabolic model of Mycobacterium africanum (strain GM041182): 2 reactions and 4 genes.
The model assigns no subsystems; reactions are grouped by the KEGG pathway of their KEGG reaction, so a group may be only a fragment of its pathway. Arrows are two-way because the pipeline did not curate directions.

1. chorismate hydroxymutase, EC 5.4.4.2, 5.4.99.6
   chorismate(2-) ⇌ isochorismate(2-)  (intracellular)
   Genes: MAF_32240 or MAF_24000 or MetaCyc_GJCK_2414_MONOMER or MetaCyc_GJCK_3248_MONOMER

2. isochorismate pyruvate-lyase (salicylate-forming), EC 4.2.99.21
   pyruvate + salicylate ⇌ isochorismate(2-)  (intracellular)
   Genes: MAF_24000

Genes: MAF_32240, MAF_24000, MetaCyc_GJCK_2414_MONOMER, MetaCyc_GJCK_3248_MONOMER

Subsystem: Biosynthesis of siderophore group nonribosomal peptides